Cardiolipin Biosynthesis CL(16:0/18:0/22:0/23:0) (SMP0280387)

Organism: Mus musculus
Category: Metabolite Pathway / Metabolic

Summary
Cardiolipin (CL) is an important component of the inner mitochondrial membrane where it constitutes about 20% of the total lipid composition. It is essential for the optimal function of numerous enzymes that are involved in mitochondrial energy metabolism (Wikipedia). Cardiolipin biosynthesis occurs mainly in the mitochondria, but there also exists an alternative synthesis route for CDP-diacylglycerol that takes place in the endoplasmic reticulum. This second route may supplement this pathway. All membrane-localized enzymes are coloured dark green in the image. First, dihydroxyacetone phosphate (or glycerone phosphate) from glycolysis is used by the cytosolic enzyme glycerol-3-phosphate dehydrogenase [NAD(+)] to synthesize sn-glycerol 3-phosphate. Second, the mitochondrial outer membrane enzyme glycerol-3-phosphate acyltransferase esterifies an acyl-group to the sn-1 position of sn-glycerol 3-phosphate to form 1-acyl-sn-glycerol 3-phosphate (lysophosphatidic acid or LPA). Third, the enzyme 1-acyl-sn-glycerol-3-phosphate acyltransferase converts LPA into phosphatidic acid (PA or 1,2-diacyl-sn-glycerol 3-phosphate) by esterifying an acyl-group to the sn-2 position of the glycerol backbone. PA is then transferred to the inner mitochondrial membrane to continue cardiolipin synthesis. Fourth, magnesium-dependent phosphatidate cytidylyltransferase catalyzes the conversion of PA into CDP-diacylglycerol. Fifth, CDP-diacylglycerol--glycerol-3-phosphate 3-phosphatidyltransferase synthesizes phosphatidylglycerophosphate (PGP). Sixth, phosphatidylglycerophosphatase and protein-tyrosine phosphatase dephosphorylates PGP to form phosphatidylglycerol (PG). Last, cardiolipin synthase catalyzes the synthesis of cardiolipin by transferring a phosphatidyl group from a second CDP-diacylglycerol to PG. It requires a divalent metal cation cofactor.

References
PMID 3027100, PMID 3755721, PMID 3015943, PMID 1721057, PMID 16682971, PMID 16141072